# Viral life cycle - HIV-1 - Streptomyces sp. 4F
KEGG pathway strf03250
Organism: Streptomyces sp. 4F (Prokaryotes > Bacteria > Actinomycetota > Streptomyces)
Projected from a reference pathway through KEGG orthologs, so not all of it need apply to this organism.
Class: Genetic Information Processing > Information processing in viruses

Genes
ASR50_16695: cyclophilin [K03767; EC 5.2.1.8]
